Chloroalkane and chloroalkene degradation in Lacticaseibacillus paracasei subsp. paracasei Lpp17
Subsystem of Lactobacillus paracasei subsp. paracasei Lpp17 (Tjmoutinho/Lactobacillus), a genome-scale metabolic model of Lacticaseibacillus paracasei subsp. paracasei Lpp17. It holds 3 reactions and 3 genes.
The model file names no subsystems; reactions are grouped by the subsystem or pathway that their identifiers have in BiGG, VMH, KEGG or MetaCyc, so a group may be only a fragment of its pathway.

1. trans-3-Chloro-2-propene-1-ol:NAD+ oxidoreductase, EC 1.1.1.1
   NAD + trans-3-Chloro-2-propene-1-ol <=> NADH + H+ + 3-Chloroallyl aldehyde  (cytosol)
   Genes: 1256220_._3_._peg_._1168 or 1256220_._3_._peg_._2552

2. cis-3-Chloro-2-propene-1-ol:NAD+ oxidoreductase, EC 1.1.1.1
   NAD + cis-3-Chloro-2-propene-1-ol <=> NADH + H+ + cis-3-Chloroallyl aldehyde  (cytosol)
   Genes: 1256220_._3_._peg_._1168 or 1256220_._3_._peg_._2552

3. dichloromethane chloride-lyase (adding H2O; chloride-hydrolysing; formaldehyde-forming), EC 4.5.1.3
   H2O + Dichloromethane <=> Formaldehyde + 2 H+ + 2 Cl-  (cytosol)
   Genes: 1256220_._3_._peg_._1677